Metabolic pathways - Planococcus antarcticus (part 5 of 7)
KEGG pathway pana01100
Organism: Planococcus antarcticus (Prokaryotes > Bacteria > Bacilli > Planococcus)
Projected from a reference pathway through KEGG orthologs, so not all of it need apply to this organism.

[Further reactions]
  5,10-Methylenetetrahydrofolate <=> 5-Methyltetrahydrofolate. 5-Methyltetrahydrofolate + NAD+ <=> 5,10-Methylenetetrahydrofolate + NADH + H+ (R07168, EC 1.5.1.54). Catalysed by methionine synthase / methylenetetrahydrofolate reductase (NADH): BBH88_18240.
  D-Galactonate <=> 2-Dehydro-3-deoxy-D-galactonate. D-Galactonate <=> 2-Dehydro-3-deoxy-D-galactonate + H2O (R03033, EC 4.2.1.6). Catalysed by galactonate dehydratase: BBH88_12265.
  2-[(L-Alanin-3-ylcarbamoyl)methyl]-2-hydroxybutanedioate <=> 2-[(2-Aminoethylcarbamoyl)methyl]-2-hydroxybutanedioate. 2-[(L-Alanin-3-ylcarbamoyl)methyl]-2-hydroxybutanedioate <=> 2-[(2-Aminoethylcarbamoyl)methyl]-2-hydroxybutanedioate + CO2 (R12309, EC 4.1.1.117). Catalysed by 2-[(L-alanin-3-ylcarbamoyl)methyl]-2-hydroxybutanedioate decarboxylase: BBH88_04010.
  Adenosine <=> Inosine. Adenosine + H2O <=> Inosine + Ammonia (R01560, EC 3.5.4.4). Catalysed by purine-nucleoside/S-methyl-5'-thioadenosine phosphorylase / adenosine deaminase: BBH88_11790.
  Inosine <=> Hypoxanthine. Inosine + Orthophosphate <=> Hypoxanthine + alpha-D-Ribose 1-phosphate (R01863, EC 2.4.2.1). Catalysed by purine-nucleoside phosphorylase: BBH88_10890; purine-nucleoside/S-methyl-5'-thioadenosine phosphorylase / adenosine deaminase: BBH88_11790.
  Thiamin monophosphate <=> Thiamine. Thiamin monophosphate + H2O <=> Thiamine + Orthophosphate (R02135, EC 3.1.3.1). Catalysed by alkaline phosphatase: BBH88_03515.
  Thiamine <=> Thiamin diphosphate. ATP + Thiamine <=> AMP + Thiamin diphosphate (R00619, EC 2.7.6.2). Catalysed by thiamine pyrophosphokinase: BBH88_09445.
  UDP-N-acetyl-alpha-D-glucosamine <=> UDP-2-acetamido-4-dehydro-2,6-dideoxyglucose. UDP-N-acetyl-alpha-D-glucosamine <=> UDP-2-acetamido-4-dehydro-2,6-dideoxyglucose + H2O (R10266, EC 4.2.1.135). Catalysed by UDP-N-acetylglucosamine 4,6-dehydratase: BBH88_07235.
  2-trans,6-trans-Farnesal <=> Farnesoic acid. 2-trans,6-trans-Farnesal + NAD+ + H2O <=> Farnesoic acid + NADH + H+ (R08146, EC 1.2.1.3). Catalysed by aldehyde dehydrogenase (NAD+): BBH88_08685, BBH88_16660.
  3-Ureidopropionate <=> beta-Alanine. 3-Ureidopropionate + H2O <=> beta-Alanine + CO2 + Ammonia (R00905, EC 3.5.1.6). Catalysed by beta-ureidopropionase / N-carbamoyl-L-amino-acid hydrolase: BBH88_08200.
  (R)-3-Ureidoisobutyrate <=> (R)-3-Amino-2-methylpropanoate. (R)-3-Ureidoisobutyrate + H2O <=> (R)-3-Amino-2-methylpropanoate + CO2 + Ammonia (R04666, EC 3.5.1.6). Catalysed by beta-ureidopropionase / N-carbamoyl-L-amino-acid hydrolase: BBH88_08200.
  Carbamoyl phosphate <=> N-Carbamoyl-L-aspartate. Carbamoyl phosphate + L-Aspartate <=> Orthophosphate + N-Carbamoyl-L-aspartate (R01397, EC 2.1.3.2). Catalysed by aspartate carbamoyltransferase catalytic subunit: BBH88_09295.
  N-Carbamoyl-L-aspartate <=> (S)-Dihydroorotate. (S)-Dihydroorotate + H2O <=> N-Carbamoyl-L-aspartate (R01993, EC 3.5.2.3). Catalysed by dihydroorotase: BBH88_09300.
  (S)-Dihydroorotate <=> Orotate. (S)-Dihydroorotate + NAD+ <=> Orotate + H+ + NADH (R01869, EC 1.3.1.14). Catalysed by dihydroorotate dehydrogenase electron transfer subunit: BBH88_09315.
  Orotate + 5-Phospho-alpha-D-ribose 1-diphosphate <=> Orotidine 5'-phosphate. Orotidine 5'-phosphate + Diphosphate <=> Orotate + 5-Phospho-alpha-D-ribose 1-diphosphate (R01870, EC 2.4.2.10). Catalysed by orotate phosphoribosyltransferase: BBH88_09330.
  Orotidine 5'-phosphate <=> UMP. Orotidine 5'-phosphate <=> UMP + CO2 (R00965, EC 4.1.1.23). Catalysed by orotidine-5'-phosphate decarboxylase: BBH88_09325.
  Isocitrate <=> Glyoxylate. Isocitrate <=> Succinate + Glyoxylate (R00479, EC 4.1.3.1). Catalysed by isocitrate/methylisocitrate lyase: BBH88_11720.
  L-Threonine <=> 2-Oxobutanoate. L-Threonine <=> 2-Oxobutanoate + Ammonia (R00996, EC 4.3.1.19). Catalysed by threonine dehydratase: BBH88_01090, BBH88_12710, eutB.
  7,8-Dihydroneopterin 3'-triphosphate <=> 6-Pyruvoyltetrahydropterin. 7,8-Dihydroneopterin 3'-triphosphate <=> 6-Pyruvoyltetrahydropterin + Triphosphate (R04286, EC 4.2.3.12). Catalysed by 6-pyruvoyltetrahydropterin/6-carboxytetrahydropterin synthase: BBH88_14435.
  L-Serine <=> O-Acetyl-L-serine. L-Serine + Acetyl-CoA <=> O-Acetyl-L-serine + CoA (R00586, EC 2.3.1.30). Catalysed by serine O-acetyltransferase: BBH88_02535.
  (2R)-3-Sulfolactate <=> 3-Sulfopyruvate. (2R)-3-Sulfolactate + NAD+ <=> 3-Sulfopyruvate + NADH + H+ (R07136, EC 1.1.1.37). Catalysed by malate dehydrogenase: BBH88_14340.
  L-Arginine <=> L-Ornithine + Urea. L-Arginine + H2O <=> L-Ornithine + Urea (R00551, EC 3.5.3.1). Catalysed by arginase: BBH88_02115.
  Propanoyl-CoA <=> Propenoyl-CoA. Electron-transferring flavoprotein + Propanoyl-CoA <=> Reduced electron-transferring flavoprotein + Propenoyl-CoA (R04432, EC 1.3.8.1). Catalysed by butyryl-CoA dehydrogenase: BBH88_06805.
  O-Phospho-L-homoserine <=> L-Threonine. O-Phospho-L-homoserine + H2O <=> L-Threonine + Orthophosphate (R01466, EC 4.2.3.1). Catalysed by threonine synthase: BBH88_08175, BBH88_18270.
  Ascorbate <=> L-Ascorbate 6-phosphate. Protein N(pi)-phospho-L-histidine + Ascorbate <=> Protein histidine + L-Ascorbate 6-phosphate (R07671, EC 2.7.1.194). Catalysed by ascorbate PTS system EIIB component: BBH88_17060; ascorbate PTS system EIIC component: BBH88_17055.
  Acetoacetate <=> (R)-3-Hydroxybutanoate. (R)-3-Hydroxybutanoate + NAD+ <=> Acetoacetate + NADH + H+ (R01361, EC 1.1.1.30). Catalysed by 3-hydroxybutyrate dehydrogenase: BBH88_16835.
  3-Aminopropanal <=> beta-Alanine. 3-Aminopropanal + NAD+ + H2O <=> beta-Alanine + NADH + H+ (R00904, EC 1.2.1.3). Catalysed by aldehyde dehydrogenase (NAD+): BBH88_08685, BBH88_16660.
  Decaprenol phosphate + UDP-N-acetyl-D-glucosamine <=> GlcNAc-pyrophosphoryldecaprenol. UDP-N-acetyl-D-glucosamine + Decaprenol phosphate <=> UMP + GlcNAc-pyrophosphoryldecaprenol (R12075, EC 2.7.8.35). Catalysed by UDP-GlcNAc:undecaprenyl-phosphate/decaprenyl-phosphate GlcNAc-1-phosphate transferase: BBH88_08280.
  1D-myo-Inositol 3-phosphate <=> myo-Inositol. 1D-myo-Inositol 3-phosphate + H2O <=> myo-Inositol + Orthophosphate (R01187, EC 3.1.3.25). Catalysed by myo-inositol-1(or 4)-monophosphatase: BBH88_08990.
  N4-Acetylaminobutanal <=> 4-Acetamidobutanoate. N4-Acetylaminobutanal + NAD+ + H2O <=> 4-Acetamidobutanoate + NADH + H+ (R05050, EC 1.2.1.3). Catalysed by aldehyde dehydrogenase (NAD+): BBH88_08685, BBH88_16660.
  2-Oxo-2,3-dihydrofuran-5-acetate <=> 3-Oxoadipate. 2-Oxo-2,3-dihydrofuran-5-acetate + H2O <=> 3-Oxoadipate (R02991, EC 3.1.1.24). Catalysed by 3-oxoadipate enol-lactonase: BBH88_16830.
  1-Acyl-sn-glycerol 3-phosphate <=> Phosphatidate. Phosphatidate + CoA <=> 1-Acyl-sn-glycerol 3-phosphate + Acyl-CoA (R02241, EC 2.3.1.51). Catalysed by 1-acyl-sn-glycerol-3-phosphate acyltransferase: BBH88_10195, BBH88_10855.
  [Lipoyl-carrier protein E2]-N6-octanoyl-L-lysine <=> Enzyme N6-(dihydrolipoyl)lysine. [Lipoyl-carrier protein E2]-N6-octanoyl-L-lysine + [Fe-S] cluster scaffold protein carrying a [4Fe-4S]2+ cluster + 2 S-Adenosyl-L-methionine + 2 Reduced [2Fe-2S] ferredoxin + 8 H+ <=> Enzyme N6-(dihydrolipoyl)lysine + [Fe-S] cluster scaffold protein + 2 Hydrogen sulfide + 4 Fe2+ + 2 L-Methionine + 2 5'-Deoxyadenosine + 2 Oxidized [2Fe-2S] ferredoxin (R12423, EC 2.8.1.8). Catalysed by lipoyl synthase: BBH88_15300.
  2,5-Dioxopentanoate <=> 2-Oxoglutarate. 2,5-Dioxopentanoate + NADP+ + H2O <=> 2-Oxoglutarate + NADPH + H+ (R00264, EC 1.2.1.3). Catalysed by aldehyde dehydrogenase (NAD+): BBH88_08685, BBH88_16660.
  Ectoine <=> N(alpha)-Acetyl-L-2,4-diaminobutyrate. Ectoine + H2O <=> N(alpha)-Acetyl-L-2,4-diaminobutyrate (R09800, EC 3.5.4.44). Catalysed by ectoine hydrolase: BBH88_16750.
  Succinate semialdehyde <=> Succinate. Succinate semialdehyde + NAD+ + H2O <=> Succinate + NADH + H+ (R00713, EC 1.2.1.16). Catalysed by succinate-semialdehyde dehydrogenase / glutarate-semialdehyde dehydrogenase: gabD.
  Succinate semialdehyde <=> Succinate. Succinate semialdehyde + NADP+ + H2O <=> Succinate + NADPH + H+ (R00714, EC 1.2.1.16, 1.2.1.79). Catalysed by succinate-semialdehyde dehydrogenase / glutarate-semialdehyde dehydrogenase: gabD.
  alpha-D-Glucose 6-phosphate <=> D-Glucose 1-phosphate. D-Glucose 1-phosphate <=> alpha-D-Glucose 6-phosphate (R00959, EC 5.4.2.2). Catalysed by phosphoglucomutase: BBH88_15965.
  L-Arogenate <=> L-Phenylalanine. L-Arogenate <=> L-Phenylalanine + H2O + CO2 (R00691, EC 4.2.1.51). Catalysed by prephenate dehydratase: BBH88_13820.
  L-Glutamate 5-semialdehyde <=> L-Glutamate. L-Glutamate 5-semialdehyde + NADP+ + H2O <=> L-Glutamate + NADPH + H+ (R13148, EC 1.2.1.88). Catalysed by 1-pyrroline-5-carboxylate dehydrogenase: BBH88_15155.
  UDP-N-acetyl-alpha-D-glucosamine <=> UDP-N-acetyl-D-mannosamine (R00420, EC 5.1.3.14). Catalysed by UDP-N-acetylglucosamine 2-epimerase (non-hydrolysing): BBH88_06920.
  Hexadecanoic acid <=> Palmitoyl-CoA. ATP + Hexadecanoic acid + CoA <=> AMP + Palmitoyl-CoA + Diphosphate (R01280, EC 6.2.1.3). Catalysed by long-chain-fatty-acid---CoA ligase: BBH88_04455, BBH88_14135, BBH88_15715.
  D-Ribose 5-phosphate <=> 5-Phospho-alpha-D-ribose 1-diphosphate. ATP + D-Ribose 5-phosphate <=> AMP + 5-Phospho-alpha-D-ribose 1-diphosphate (R01049, EC 2.7.6.1). Catalysed by ribose-phosphate pyrophosphokinase: BBH88_02815, BBH88_04575.
  D-Ribose 5-phosphate + D-Glyceraldehyde 3-phosphate + L-Glutamine <=> Pyridoxal phosphate. D-Ribose 5-phosphate + D-Glyceraldehyde 3-phosphate + L-Glutamine <=> Pyridoxal phosphate + L-Glutamate + 3 H2O + Orthophosphate (R10089, EC 4.3.3.6). Catalysed by pyridoxal 5'-phosphate synthase pdxS subunit: BBH88_03015; pyridoxal 5'-phosphate synthase pdxT subunit: BBH88_03010.
  2-Oxoadipate <=> Glutaryl-CoA. 2-Oxoadipate + CoA + NAD+ <=> Glutaryl-CoA + CO2 + NADH + H+ (R01933, EC 1.2.1.-). Catalysed by dihydrolipoyl dehydrogenase: BBH88_04350, BBH88_08955, BBH88_12935; 2-oxoglutarate dehydrogenase E2 component (dihydrolipoamide succinyltransferase): BBH88_10935.
  Presqualene diphosphate <=> 4,4'-Diapophytoene. Presqualene diphosphate <=> 4,4'-Diapophytoene + Diphosphate (R09793, EC 2.5.1.96). Catalysed by 4,4'-diapophytoene synthase: BBH88_05395.
  4,4'-Diapophytoene <=> 4,4'-Diaponeurosporene. 4,4'-Diapophytoene + 3 FAD <=> 4,4'-Diaponeurosporene + 3 FADH2 (R07653, EC 1.3.8.2). Catalysed by 4,4'-diapophytoene desaturase: BBH88_05385.
  Malonyl-[acyl-carrier protein] + Hexadecanoyl-[acp] <=> 3-Oxostearoyl-[acp]. Hexadecanoyl-[acp] + Malonyl-[acyl-carrier protein] <=> 3-Oxostearoyl-[acp] + Acyl-carrier protein + CO2 (R07762, EC 2.3.1.179). Catalysed by 3-oxoacyl-[acyl-carrier-protein] synthase II: BBH88_08485.
  3-Oxostearoyl-[acp] <=> (3R)-3-Hydroxyoctadecanoyl-[acyl-carrier protein]. 3-Oxostearoyl-[acp] + NADPH + H+ <=> (3R)-3-Hydroxyoctadecanoyl-[acyl-carrier protein] + NADP+ (R07763, EC 1.1.1.100). Catalysed by 3-oxoacyl-[acyl-carrier protein] reductase: BBH88_00915, BBH88_09495, BBH88_09775, BBH88_12435, BBH88_16665.
  (3R)-3-Hydroxyoctadecanoyl-[acyl-carrier protein] <=> (2E)-Octadecenoyl-[acp]. (3R)-3-Hydroxyoctadecanoyl-[acyl-carrier protein] <=> (2E)-Octadecenoyl-[acp] + H2O (R07764, EC 2.3.1.-, 4.2.1.-). Catalysed by 3-hydroxyacyl-[acyl-carrier-protein] dehydratase: BBH88_07000.
  (2E)-Octadecenoyl-[acp] <=> Octadecanoyl-[acyl-carrier protein]. (2E)-Octadecenoyl-[acp] + NADH + H+ <=> Octadecanoyl-[acyl-carrier protein] + NAD+ (R07765, EC 1.3.1.9). Catalysed by enoyl-[acyl-carrier protein] reductase I: BBH88_08620.
  Octanoic acid <=> [Lipoyl-carrier protein E2]-N6-octanoyl-L-lysine. ATP + Octanoic acid + Lipoyl-carrier protein E2 <=> [Lipoyl-carrier protein E2]-N6-octanoyl-L-lysine + AMP + Diphosphate (R12429, EC 6.3.1.20). Catalysed by lipoate---protein ligase: BBH88_15740.
  Retinol <=> Retinal. Retinol + NAD+ <=> Retinal + NADH + H+ (R02124, EC 1.1.1.1). Catalysed by S-(hydroxymethyl)glutathione dehydrogenase / alcohol dehydrogenase: BBH88_06395.
  CoA <=> Acyl-carrier protein. CoA + Apo-[acyl-carrier protein] <=> Adenosine 3',5'-bisphosphate + Acyl-carrier protein (R01625, EC 2.7.8.7). Catalysed by holo-[acyl-carrier protein] synthase: BBH88_00220.
  Acetoacetyl-CoA <=> Acetoacetate. Succinyl-CoA + Acetoacetate <=> Succinate + Acetoacetyl-CoA (R00410, EC 2.8.3.5). Catalysed by 3-oxoacid CoA-transferase subunit A: BBH88_14720; 3-oxoacid CoA-transferase subunit B: BBH88_14715.
  Acetoacetyl-CoA <=> (S)-3-Hydroxybutanoyl-CoA. (S)-3-Hydroxybutanoyl-CoA + NADP+ <=> Acetoacetyl-CoA + NADPH + H+ (R01976, EC 1.1.1.157). Catalysed by 3-hydroxybutyryl-CoA dehydrogenase: BBH88_06795, BBH88_17160.
  Propanoyl-CoA <=> 2-Methylacetoacetyl-CoA. Propanoyl-CoA + Acetyl-CoA <=> CoA + 2-Methylacetoacetyl-CoA (R00927, EC 2.3.1.16). Catalysed by acetyl-CoA acyltransferase: BBH88_15420.
  Propanoyl-CoA <=> Enzyme N6-(S-propyldihydrolipoyl)lysine. Propanoyl-CoA + Enzyme N6-(dihydrolipoyl)lysine <=> CoA + Enzyme N6-(S-propyldihydrolipoyl)lysine (R10998, EC 2.3.1.168). Catalysed by 2-oxoisovalerate dehydrogenase E2 component (dihydrolipoyl transacylase): BBH88_12920.
  L-Glutamate <=> L-Glutamine. L-Glutamine + H2O <=> L-Glutamate + Ammonia (R00256, EC 3.5.1.2, 6.3.5.5). Catalysed by carbamoyl-phosphate synthase large subunit: BBH88_02770, BBH88_09310; carbamoyl-phosphate synthase small subunit: BBH88_02765, BBH88_09305; phosphoribosylformylglycinamidine synthase subunit PurQ / glutaminase: BBH88_16560.
  2-Oxoglutaramate <=> 2-Oxoglutarate. 2-Oxoglutaramate + H2O <=> 2-Oxoglutarate + Ammonia (R00269, EC 3.5.1.3). Catalysed by omega-amidase: BBH88_05515.
  L-Glutamate <=> D-Glutamate (R00260, EC 5.1.1.3). Catalysed by glutamate racemase: BBH88_14070.
  2-Oxoglutarate <=> L-Glutamate. 2 L-Glutamate + NADP+ <=> L-Glutamine + 2-Oxoglutarate + NADPH + H+ (R00114, EC 1.4.1.13). Catalysed by glutamate synthase (NADPH) large chain: BBH88_05340; glutamate synthase (NADPH) small chain: BBH88_05345.
  L-Glutamate <=> (S)-1-Pyrroline-5-carboxylate. (S)-1-Pyrroline-5-carboxylate + NAD+ + 2 H2O <=> L-Glutamate + NADH + H+ (R00707, EC 1.2.1.88). Catalysed by 1-pyrroline-5-carboxylate dehydrogenase: BBH88_15155.
  2-Oxoglutarate <=> L-Glutamate. L-Glutamate + NAD+ + H2O <=> 2-Oxoglutarate + Ammonia + NADH + H+ (R00243, EC 1.4.1.2, 1.4.1.3). Catalysed by glutamate dehydrogenase: BBH88_15145; glutamate dehydrogenase (NAD(P)+): BBH88_01105.
  (4R)-4-Hydroxy-2-oxoglutarate <=> L-erythro-4-Hydroxyglutamate. L-erythro-4-Hydroxyglutamate + 2-Oxoglutarate <=> (4R)-4-Hydroxy-2-oxoglutarate + L-Glutamate (R05052, EC 2.6.1.1). Catalysed by aspartate aminotransferase: BBH88_10405.
  L-erythro-4-Hydroxyglutamate <=> L-1-Pyrroline-3-hydroxy-5-carboxylate. L-1-Pyrroline-3-hydroxy-5-carboxylate + NAD+ + 2 H2O <=> L-erythro-4-Hydroxyglutamate + NADH + H+ (R04444, EC 1.2.1.88). Catalysed by 1-pyrroline-5-carboxylate dehydrogenase: BBH88_15155.
  L-erythro-4-Hydroxyglutamate <=> L-1-Pyrroline-3-hydroxy-5-carboxylate. L-1-Pyrroline-3-hydroxy-5-carboxylate + NADP+ + 2 H2O <=> L-erythro-4-Hydroxyglutamate + NADPH + H+ (R04445, EC 1.2.1.88). Catalysed by 1-pyrroline-5-carboxylate dehydrogenase: BBH88_15155.
  L-erythro-4-Hydroxyglutamate <=> L-4-Hydroxyglutamate semialdehyde. L-erythro-4-Hydroxyglutamate + NADH + H+ <=> L-4-Hydroxyglutamate semialdehyde + NAD+ + H2O (R05051, EC 1.2.1.88). Catalysed by 1-pyrroline-5-carboxylate dehydrogenase: BBH88_15155.
  (4R)-4-Hydroxy-2-oxoglutarate <=> L-erythro-4-Hydroxyglutamate. D-Aspartate + (4R)-4-Hydroxy-2-oxoglutarate <=> Oxaloacetate + L-erythro-4-Hydroxyglutamate (R05053, EC 2.6.1.21). Catalysed by D-alanine transaminase: BBH88_14680.
  Glycolaldehyde <=> Glycolate. Glycolaldehyde + NAD+ + H2O <=> Glycolate + NADH + H+ (R01333, EC 1.2.1.21). Catalysed by lactaldehyde dehydrogenase / glycolaldehyde dehydrogenase: BBH88_00760.
  Pyridoxine <=> Pyridoxine phosphate. ATP + Pyridoxine <=> ADP + Pyridoxine phosphate (R01909, EC 2.7.1.35). Catalysed by pyridoxine kinase: BBH88_06630.
  Glycine <=> L-2-Amino-3-oxobutanoic acid. Acetyl-CoA + Glycine <=> CoA + L-2-Amino-3-oxobutanoic acid (R00371, EC 2.3.1.29). Catalysed by glycine C-acetyltransferase: BBH88_06565.
  Glycine <=> L-Threonine. L-Threonine <=> Glycine + Acetaldehyde (R00751, EC 4.1.2.48). Catalysed by threonine aldolase: BBH88_07405.
  alpha-Aminopropiononitrile <=> Alanine. alpha-Aminopropiononitrile + 2 H2O <=> Alanine + Ammonia (R03542, EC 3.5.5.1). Catalysed by nitrilase: BBH88_04875.
  gamma-Amino-gamma-cyanobutanoate <=> Glutamate. gamma-Amino-gamma-cyanobutanoate + 2 H2O <=> Glutamate + Ammonia (R01887, EC 3.5.5.1). Catalysed by nitrilase: BBH88_04875.
  L-Aspartate <=> D-Aspartate (R00491, EC 5.1.1.13). Catalysed by aspartate racemase: BBH88_04280.
  Acetate <=> Acetyl adenylate. ATP + Acetate <=> Diphosphate + Acetyl adenylate (R00316, EC 6.2.1.1). Catalysed by acetyl-CoA synthetase: BBH88_06315, BBH88_14565.
  Acetyl adenylate <=> Acetyl-CoA. Acetyl adenylate + CoA <=> AMP + Acetyl-CoA (R00236, EC 6.2.1.1). Catalysed by acetyl-CoA synthetase: BBH88_06315, BBH88_14565.
  Acetaldehyde <=> Acetate. Acetaldehyde + NAD+ + H2O <=> Acetate + NADH + H+ (R00710, EC 1.2.1.3). Catalysed by aldehyde dehydrogenase (NAD+): BBH88_08685, BBH88_16660.
  Acetaldehyde <=> Acetate. Acetaldehyde + NADP+ + H2O <=> Acetate + NADPH + H+ (R00711, EC 1.2.1.-). Catalysed by aldehyde dehydrogenase: BBH88_05460.
  Methylphosphonate <=> alpha-D-Ribose 1-methylphosphonate 5-triphosphate. ATP + Methylphosphonate <=> alpha-D-Ribose 1-methylphosphonate 5-triphosphate + Adenine (R10185, EC 2.7.8.37). Catalysed by alpha-D-ribose 1-methylphosphonate 5-triphosphate synthase subunit PhnL: BBH88_04245; alpha-D-ribose 1-methylphosphonate 5-triphosphate synthase subunit PhnI: BBH88_04225; alpha-D-ribose 1-methylphosphonate 5-triphosphate synthase subunit PhnH: BBH88_04220; alpha-D-ribose 1-methylphosphonate 5-triphosphate synthase subunit PhnG: BBH88_04215.
  alpha-D-Ribose 1-methylphosphonate 5-triphosphate <=> alpha-D-Ribose 1-methylphosphonate 5-phosphate. alpha-D-Ribose 1-methylphosphonate 5-triphosphate + H2O <=> alpha-D-Ribose 1-methylphosphonate 5-phosphate + Diphosphate (R10186, EC 3.6.1.63). Catalysed by alpha-D-ribose 1-methylphosphonate 5-triphosphate diphosphatase: BBH88_04240.
  alpha-D-Ribose 1-methylphosphonate 5-phosphate <=> alpha-D-Ribose 1,2-cyclic phosphate 5-phosphate. alpha-D-Ribose 1-methylphosphonate 5-phosphate + S-Adenosyl-L-methionine + Reduced acceptor <=> alpha-D-Ribose 1,2-cyclic phosphate 5-phosphate + Methane + L-Methionine + 5'-Deoxyadenosine + Acceptor (R10204, EC 4.7.1.1). Catalysed by alpha-D-ribose 1-methylphosphonate 5-phosphate C-P lyase: BBH88_04230.
  Methylglyoxal <=> Pyruvate. Methylglyoxal + NAD+ + H2O <=> Pyruvate + NADH + H+ (R00203, EC 1.2.1.22). Catalysed by lactaldehyde dehydrogenase / glycolaldehyde dehydrogenase: BBH88_00760.
  Pyruvate <=> (R)-Lactate. (R)-Lactate + 2 Ferricytochrome c <=> Pyruvate + 2 Ferrocytochrome c + 2 H+ (R00197, EC 1.1.2.4). Catalysed by D-lactate dehydrogenase (cytochrome): BBH88_08125, BBH88_17545.
  Pyruvate <=> Acetyl-CoA. Pyruvate + CoA + NAD+ <=> Acetyl-CoA + CO2 + NADH + H+ (R00209, EC 1.2.1.104). Catalysed by pyruvate dehydrogenase E1 component subunit alpha: BBH88_08940; pyruvate dehydrogenase E1 component subunit beta: BBH88_08945; dihydrolipoyl dehydrogenase: BBH88_04350, BBH88_08955, BBH88_12935; pyruvate dehydrogenase E2 component (dihydrolipoyllysine-residue acetyltransferase): BBH88_04345, BBH88_08950.
  Pyruvate <=> L-Cysteine. L-Cysteine + H2O <=> Hydrogen sulfide + Pyruvate + Ammonia (R00782, EC 4.4.1.1, 4.4.1.13). Catalysed by cysteine-S-conjugate beta-lyase: BBH88_08060; cysteine-S-conjugate beta-lyase: BBH88_04610, BBH88_05635; cystathionine gamma-lyase / homocysteine desulfhydrase: BBH88_06555.
  L-Cystine <=> Thiocysteine. L-Cystine + H2O <=> Pyruvate + Ammonia + Thiocysteine (R02408, EC 4.4.1.1, 4.4.1.13). Catalysed by cysteine-S-conjugate beta-lyase: BBH88_08060; cysteine-S-conjugate beta-lyase: BBH88_04610, BBH88_05635; cystathionine gamma-lyase / homocysteine desulfhydrase: BBH88_06555.
  L-Cysteate <=> 3-Sulfopyruvate. L-Cysteate + 2-Oxoglutarate <=> 3-Sulfopyruvate + L-Glutamate (R02433, EC 2.6.1.1). Catalysed by aspartate aminotransferase: BBH88_10405.
  Pyruvate <=> D-Alanine. D-Alanine + 2-Oxoglutarate <=> Pyruvate + D-Glutamate (R01148, EC 2.6.1.21). Catalysed by D-alanine transaminase: BBH88_14680.
  Pyruvate <=> D-Alanine. D-Amino acid + Pyruvate <=> 2-Oxo acid + D-Alanine (R01344, EC 2.6.1.21). Catalysed by D-alanine transaminase: BBH88_14680.
  Pyruvate <=> Mercaptopyruvate. Mercaptopyruvate + Thioredoxin <=> Hydrogen sulfide + Pyruvate + Thioredoxin disulfide (R03105, EC 2.8.1.2). Catalysed by thiosulfate/3-mercaptopyruvate sulfurtransferase: BBH88_10490, BBH88_16900.
  3-Sulfinylpyruvate <=> 3-Sulfino-L-alanine. 3-Sulfino-L-alanine + 2-Oxoglutarate <=> 3-Sulfinylpyruvate + L-Glutamate (R02619, EC 2.6.1.1). Catalysed by aspartate aminotransferase: BBH88_10405.
  L-Cysteine + [Enzyme]-cysteine <=> [Enzyme]-S-sulfanylcysteine. [Enzyme]-cysteine + L-Cysteine <=> [Enzyme]-S-sulfanylcysteine + L-Alanine (R07460, EC 2.8.1.7). Catalysed by cysteine desulfurase: BBH88_07825, BBH88_13700, BBH88_14510.
  Mercaptopyruvate <=> L-Cysteine. L-Cysteine + 2-Oxoglutarate <=> Mercaptopyruvate + Glutamate (R00896, EC 2.6.1.1). Catalysed by aspartate aminotransferase: BBH88_10405.
  Phosphoenolpyruvate <=> Pyruvate. Nucleoside triphosphate + Pyruvate <=> NDP + Phosphoenolpyruvate (R02320, EC 2.7.1.40). Catalysed by pyruvate kinase: BBH88_14360.
  Oxaloacetate <=> L-Aspartate. L-Aspartate + H2O + Oxygen <=> Oxaloacetate + Ammonia + Hydrogen peroxide (R00357, EC 1.4.3.16). Catalysed by L-aspartate oxidase: BBH88_07820.
  L-Threonine O-3-phosphate <=> D-1-Aminopropan-2-ol O-phosphate. L-Threonine O-3-phosphate <=> D-1-Aminopropan-2-ol O-phosphate + CO2 (R06530, EC 4.1.1.81). Catalysed by threonine-phosphate decarboxylase: BBH88_06740.
  Glyoxylate <=> Glycolate. Glycolate + NAD+ <=> Glyoxylate + NADH + H+ (R00717, EC 1.1.1.26). Catalysed by glyoxylate reductase: BBH88_06355.
  2-Oxoglutarate <=> Succinyl-CoA. 2-Oxoglutarate + CoA + NAD+ <=> Succinyl-CoA + CO2 + NADH + H+ (R08549, EC 1.2.1.105). Catalysed by 2-oxoglutarate dehydrogenase E1 component: BBH88_10930; dihydrolipoyl dehydrogenase: BBH88_04350, BBH88_08955, BBH88_12935; 2-oxoglutarate dehydrogenase E2 component (dihydrolipoamide succinyltransferase): BBH88_10935.
  D-Glutamate <=> D-Glutamine. D-Glutamine + H2O <=> D-Glutamate + Ammonia (R01579, EC 3.5.1.2). Catalysed by phosphoribosylformylglycinamidine synthase subunit PurQ / glutaminase: BBH88_16560.
  trans,trans-Farnesyl diphosphate <=> Squalene. 2 trans,trans-Farnesyl diphosphate + NADPH + H+ <=> Squalene + 2 Diphosphate + NADP+ (R06223, EC 2.5.1.21). Catalysed by farnesyl-diphosphate farnesyltransferase: BBH88_00330.
  Succinate semialdehyde <=> 2,4-Dihydroxyhept-2-enedioate. Succinate semialdehyde + Pyruvate <=> 2,4-Dihydroxyhept-2-enedioate (R01647, EC 4.1.2.52). Catalysed by 4-hydroxy-2-oxoheptanedioate aldolase: BBH88_13330.
  2-Methylpropanoyl-CoA <=> 2-Methylprop-2-enoyl-CoA. 2-Methylpropanoyl-CoA + Acceptor <=> 2-Methylprop-2-enoyl-CoA + Reduced acceptor (R02661, EC 1.3.8.1, 1.3.8.7). Catalysed by butyryl-CoA dehydrogenase: BBH88_06805; acyl-CoA dehydrogenase: BBH88_05885.
  (S)-Methylmalonate semialdehyde <=> Methylmalonate. (S)-Methylmalonate semialdehyde + NAD+ + H2O <=> Methylmalonate + NADH + H+ (R03869, EC 1.2.1.3). Catalysed by aldehyde dehydrogenase (NAD+): BBH88_08685, BBH88_16660.
  2-Methylpropanoyl-CoA <=> [Dihydrolipoyllysine-residue (2-methylpropanoyl)transferase] S-(2-methylpropanoyl)dihydrolipoyllysine. 2-Methylpropanoyl-CoA + Enzyme N6-(dihydrolipoyl)lysine <=> CoA + [Dihydrolipoyllysine-residue (2-methylpropanoyl)transferase] S-(2-methylpropanoyl)dihydrolipoyllysine (R02662, EC 2.3.1.168). Catalysed by 2-oxoisovalerate dehydrogenase E2 component (dihydrolipoyl transacylase): BBH88_12920.
  D-Phenylalanine <=> Phenylpyruvate. D-Phenylalanine + 2-Oxoglutarate <=> Phenylpyruvate + D-Glutamate (R01582, EC 2.6.1.21). Catalysed by D-alanine transaminase: BBH88_14680.
  2-Phenylacetamide <=> Phenylacetic acid. 2-Phenylacetamide + H2O <=> Phenylacetic acid + Ammonia (R02540, EC 3.5.1.4). Catalysed by amidase: BBH88_17710.
  L-Phenylalanine <=> 2-Phenylacetamide. L-Phenylalanine + Oxygen <=> 2-Phenylacetamide + CO2 (R00698, EC 1.11.1.21). Catalysed by catalase-peroxidase: BBH88_03420.
  4-Coumaryl alcohol <=> p-Hydroxyphenyl lignin (R04007, EC 1.11.1.21). Catalysed by catalase-peroxidase: BBH88_03420.
  Coniferyl alcohol <=> Guaiacyl lignin (R02596, EC 1.11.1.21). Catalysed by catalase-peroxidase: BBH88_03420.
  Sinapyl alcohol <=> Syringyl lignin (R03919, EC 1.11.1.21). Catalysed by catalase-peroxidase: BBH88_03420.
  Itaconate <=> Itaconyl-CoA. ATP + Itaconate + CoA <=> ADP + Orthophosphate + Itaconyl-CoA (R02404, EC 6.2.1.5). Catalysed by succinyl-CoA synthetase alpha subunit: BBH88_09575; succinyl-CoA synthetase beta subunit: BBH88_09570.
  Glycerone phosphate <=> Methylglyoxal. Glycerone phosphate <=> Methylglyoxal + Orthophosphate (R01016, EC 4.2.3.3). Catalysed by methylglyoxal synthase: BBH88_10350.
  GTP <=> Guanosine 3'-diphosphate 5'-triphosphate. ATP + GTP <=> AMP + Guanosine 3'-diphosphate 5'-triphosphate (R00429, EC 2.7.6.5). Catalysed by GTP diphosphokinase / guanosine-3',5'-bis(diphosphate) 3'-diphosphatase: BBH88_13745; GTP pyrophosphokinase: BBH88_08595.
  Guanosine 3'-diphosphate 5'-triphosphate <=> Guanosine 3',5'-bis(diphosphate). Guanosine 3'-diphosphate 5'-triphosphate + H2O <=> Guanosine 3',5'-bis(diphosphate) + Orthophosphate (R03409, EC 3.6.1.11, 3.6.1.40). Catalysed by exopolyphosphatase / guanosine-5'-triphosphate,3'-diphosphate pyrophosphatase: BBH88_02925.
  Guanosine 3',5'-bis(diphosphate) <=> GDP. Guanosine 3',5'-bis(diphosphate) + H2O <=> GDP + Diphosphate (R00336, EC 3.1.7.2). Catalysed by GTP diphosphokinase / guanosine-3',5'-bis(diphosphate) 3'-diphosphatase: BBH88_13745.
  GDP <=> GTP. GTP + Pyruvate <=> GDP + Phosphoenolpyruvate (R00430, EC 2.7.1.40). Catalysed by pyruvate kinase: BBH88_14360.
  GTP <=> 3',5'-Cyclic GMP. GTP <=> 3',5'-Cyclic GMP + Diphosphate (R00434, EC 4.6.1.1). Catalysed by adenylate cyclase: BBH88_02045.
  Guanine <=> GMP. GMP + Diphosphate <=> Guanine + 5-Phospho-alpha-D-ribose 1-diphosphate (R01229, EC 2.4.2.22, 2.4.2.8). Catalysed by hypoxanthine phosphoribosyltransferase: BBH88_02740; xanthine phosphoribosyltransferase: BBH88_01310.
  Xanthine <=> Xanthosine 5'-phosphate. Xanthosine 5'-phosphate + Diphosphate <=> Xanthine + 5-Phospho-alpha-D-ribose 1-diphosphate (R02142, EC 2.4.2.22, 2.4.2.8). Catalysed by hypoxanthine phosphoribosyltransferase: BBH88_02740; xanthine phosphoribosyltransferase: BBH88_01310.
  Xanthosine <=> Xanthine. Xanthosine + Orthophosphate <=> Xanthine + alpha-D-Ribose 1-phosphate (R02297, EC 2.4.2.1). Catalysed by purine-nucleoside phosphorylase: BBH88_10890.
  dGTP <=> dGMP. dGTP + H2O <=> dGMP + Diphosphate (R01855, EC 3.6.1.-). Catalysed by XTP/dITP diphosphohydrolase: BBH88_14060.
  Deoxyguanosine <=> dGMP. ATP + Deoxyguanosine <=> ADP + dGMP (R01967, EC 2.7.1.113). Catalysed by deoxyguanosine kinase: BBH88_02985.
  Deoxyguanosine <=> Guanine. Deoxyguanosine + Orthophosphate <=> Guanine + 2-Deoxy-D-ribose 1-phosphate (R01969, EC 2.4.2.1). Catalysed by purine-nucleoside phosphorylase: BBH88_10890.
  Dihydrofolate <=> Folate. Dihydrofolate + NAD+ <=> Folate + NADH + H+ (R02235, EC 1.5.1.3). Catalysed by dihydrofolate reductase: BBH88_10850.
  Folate <=> Tetrahydrofolate. Tetrahydrofolate + 2 NAD+ <=> Folate + 2 NADH + 2 H+ (R00937, EC 1.5.1.3). Catalysed by dihydrofolate reductase: BBH88_10850.
  Folinic acid <=> 5,10-Methenyltetrahydrofolate. ATP + Folinic acid + H+ <=> ADP + Orthophosphate + 5,10-Methenyltetrahydrofolate (R02301, EC 6.3.3.2). Catalysed by 5-formyltetrahydrofolate cyclo-ligase: BBH88_13150.
  Tetrahydrofolate <=> 10-Formyltetrahydrofolate. L-Methionyl-tRNA + 10-Formyltetrahydrofolate <=> Tetrahydrofolate + N-Formylmethionyl-tRNA (R03940, EC 2.1.2.9). Catalysed by methionyl-tRNA formyltransferase: BBH88_09415.
  Tetrahydrofolate <=> 5,10-Methenyltetrahydrofolate. 5'-Phosphoribosylglycinamide + 5,10-Methenyltetrahydrofolate + H2O <=> 5'-Phosphoribosyl-N-formylglycinamide + Tetrahydrofolate (R04326, EC 2.1.2.2). Catalysed by phosphoribosylglycinamide formyltransferase 1: BBH88_16540.
  Folate <=> Tetrahydrofolate. Tetrahydrofolate + 2 NADP+ <=> Folate + 2 NADPH + 2 H+ (R00940, EC 1.5.1.3). Catalysed by dihydrofolate reductase: BBH88_10850.
  Dihydrofolate <=> Folate. Dihydrofolate + NADP+ <=> Folate + NADPH + H+ (R02236, EC 1.5.1.3). Catalysed by dihydrofolate reductase: BBH88_10850.
  L-Methionine <=> Methanethiol. O-Acetyl-L-homoserine + Methanethiol <=> L-Methionine + Acetate (R00651, EC 2.5.1.49). Catalysed by O-acetylhomoserine (thiol)-lyase: BBH88_06275.
  Thiosulfate <=> Sulfite. Thiosulfate + Cyanide ion <=> Sulfite + Thiocyanate (R01931, EC 2.8.1.1). Catalysed by thiosulfate/3-mercaptopyruvate sulfurtransferase: BBH88_10490, BBH88_16900.
  P1,P4-Bis(5'-adenosyl)tetraphosphate <=> ADP. P1,P4-Bis(5'-adenosyl)tetraphosphate + H2O <=> 2 ADP (R00125, EC 3.6.1.41). Catalysed by bis(5'-nucleosyl)-tetraphosphatase (symmetrical): BBH88_13595.
